A KEGG organism pathway
Organism: Haemophilus influenzae Hi375 (Prokaryotes > Bacteria > other Gammaproteobacteria > Haemophilus)
Genes are placed on KEGG's reference pathway by orthology. The organism may not use every step.

## Reaction sequence 1
1. Pyruvate => (S)-2-Acetolactate. (S)-2-Acetolactate + CO2 <=> 2 Pyruvate (R00226, EC 2.2.1.6). Catalysed by acetolactate synthase I/II/III large subunit: NF38_07715; acetolactate synthase I/III small subunit: ilvH (NF38_07710).
2. (S)-2-Acetolactate <=> 3-Hydroxy-3-methyl-2-oxobutanoic acid (R05071, EC 1.1.1.86). Catalysed by ketol-acid reductoisomerase: NF38_01720.
3. 3-Hydroxy-3-methyl-2-oxobutanoic acid => (R)-2,3-Dihydroxy-3-methylbutanoate. (R)-2,3-Dihydroxy-3-methylbutanoate + NADP+ <=> 3-Hydroxy-3-methyl-2-oxobutanoic acid + NADPH + H+ (R04440, EC 1.1.1.86). Catalysed by ketol-acid reductoisomerase: NF38_01720.
- Alternative to steps 2-3: (S)-2-Acetolactate => (R)-2,3-Dihydroxy-3-methylbutanoate. (R)-2,3-Dihydroxy-3-methylbutanoate + NADP+ <=> (S)-2-Acetolactate + NADPH + H+ (R04439, EC 1.1.1.86). Catalysed by ketol-acid reductoisomerase: NF38_01720.
4. (R)-2,3-Dihydroxy-3-methylbutanoate => 3-Methyl-2-oxobutanoic acid. (R)-2,3-Dihydroxy-3-methylbutanoate <=> 3-Methyl-2-oxobutanoic acid + H2O (R04441, EC 4.2.1.9). Catalysed by dihydroxy-acid dehydratase: NF38_01250.
5. 3-Methyl-2-oxobutanoic acid <=> L-Valine. L-Valine + 2-Oxoglutarate <=> 3-Methyl-2-oxobutanoic acid + L-Glutamate (R01214, EC 2.6.1.42). Catalysed by branched-chain amino acid aminotransferase: NF38_08180.
6. New starting compound: 2-Oxobutanoate => (S)-2-Aceto-2-hydroxybutanoate. Pyruvate + 2-Oxobutanoate <=> (S)-2-Aceto-2-hydroxybutanoate + CO2 (R08648, EC 2.2.1.6). Catalysed by acetolactate synthase I/II/III large subunit: NF38_07715; acetolactate synthase I/III small subunit: ilvH.
7. (S)-2-Aceto-2-hydroxybutanoate <=> (R)-3-Hydroxy-3-methyl-2-oxopentanoate (R05069, EC 1.1.1.86). Catalysed by ketol-acid reductoisomerase: NF38_01720.
8. (R)-3-Hydroxy-3-methyl-2-oxopentanoate => (R)-2,3-Dihydroxy-3-methylpentanoate. (R)-2,3-Dihydroxy-3-methylpentanoate + NADP+ <=> (R)-3-Hydroxy-3-methyl-2-oxopentanoate + NADPH + H+ (R05068, EC 1.1.1.86). Catalysed by ketol-acid reductoisomerase: NF38_01720.
9. (R)-2,3-Dihydroxy-3-methylpentanoate => (S)-3-Methyl-2-oxopentanoic acid. (R)-2,3-Dihydroxy-3-methylpentanoate <=> (S)-3-Methyl-2-oxopentanoic acid + H2O (R05070, EC 4.2.1.9). Catalysed by dihydroxy-acid dehydratase: NF38_01250.
10. (S)-3-Methyl-2-oxopentanoic acid <=> L-Isoleucine. L-Isoleucine + 2-Oxoglutarate <=> (S)-3-Methyl-2-oxopentanoic acid + L-Glutamate (R02199, EC 2.6.1.42). Catalysed by branched-chain amino acid aminotransferase: NF38_08180.

## Reaction sequence 2 (genes listed for only part of it)
1. L-Aspartate => 4-Phospho-L-aspartate. ATP + L-Aspartate <=> ADP + 4-Phospho-L-aspartate (R00480, EC 2.7.2.4). Catalysed by bifunctional aspartokinase / homoserine dehydrogenase 1: thrA (NF38_05025).
2. 4-Phospho-L-aspartate => L-Aspartate 4-semialdehyde. L-Aspartate 4-semialdehyde + Orthophosphate + NADP+ <=> 4-Phospho-L-aspartate + NADPH + H+ (R02291, EC 1.2.1.11). Catalysed by aspartate-semialdehyde dehydrogenase: NF38_01900.
3. L-Aspartate 4-semialdehyde => L-Homoserine. L-Homoserine + NAD+ <=> L-Aspartate 4-semialdehyde + NADH + H+ (R01773, EC 1.1.1.3). Catalysed by bifunctional aspartokinase / homoserine dehydrogenase 1: thrA. Alternatively: L-Homoserine + NADP+ <=> L-Aspartate 4-semialdehyde + NADPH + H+ (R01775, EC 1.1.1.3). Catalysed by bifunctional aspartokinase / homoserine dehydrogenase 1: thrA.
4. L-Homoserine => O-Succinyl-L-homoserine. Succinyl-CoA + L-Homoserine <=> CoA + O-Succinyl-L-homoserine (R01777, EC 2.3.1.46). Catalysed by homoserine O-acetyltransferase/O-succinyltransferase: NF38_06200.
5. O-Succinyl-L-homoserine => L-Cystathionine. O-Succinyl-L-homoserine + L-Cysteine <=> L-Cystathionine + Succinate (R03260, EC 2.5.1.48). Catalysed by cystathionine gamma-synthase: NF38_05060.
6. From the product of step 3: L-Homoserine => O-Phospho-L-homoserine. ATP + L-Homoserine <=> ADP + O-Phospho-L-homoserine (R01771, EC 2.7.1.39). Catalysed by homoserine kinase: NF38_05030.
7. O-Phospho-L-homoserine => L-Cystathionine. Reaction R13363. No gene is listed for this step.
8. L-Cystathionine => L-Homocysteine. L-Cystathionine + H2O <=> L-Homocysteine + Ammonia + Pyruvate (R01286, EC 4.4.1.13). Catalysed by cysteine-S-conjugate beta-lyase: NF38_04810; cysteine-S-conjugate beta-lyase: NF38_08570.
9. L-Homocysteine => L-Methionine. 5-Methyltetrahydropteroyltri-L-glutamate + L-Homocysteine <=> Tetrahydropteroyltri-L-glutamate + L-Methionine (R04405, EC 2.1.1.14). Catalysed by 5-methyltetrahydropteroyltriglutamate--homocysteine methyltransferase: NF38_05715.

## Reaction sequence 3
1. 5-Phospho-alpha-D-ribose 1-diphosphate => 1-(5-Phospho-D-ribosyl)-ATP. 1-(5-Phospho-D-ribosyl)-ATP + Diphosphate <=> ATP + 5-Phospho-alpha-D-ribose 1-diphosphate (R01071, EC 2.4.2.17). Catalysed by ATP phosphoribosyltransferase: NF38_02715.
2. 1-(5-Phospho-D-ribosyl)-ATP => Phosphoribosyl-AMP. 1-(5-Phospho-D-ribosyl)-ATP + H2O <=> Phosphoribosyl-AMP + Diphosphate (R04035, EC 3.6.1.31). Catalysed by phosphoribosyl-AMP cyclohydrolase / phosphoribosyl-ATP pyrophosphohydrolase: NF38_02680.
3. Phosphoribosyl-AMP => 5-(5-Phospho-D-ribosylaminoformimino)-1-(5-phosphoribosyl)-imidazole-4-carboxamide. Phosphoribosyl-AMP + H2O <=> 5-(5-Phospho-D-ribosylaminoformimino)-1-(5-phosphoribosyl)-imidazole-4-carboxamide (R04037, EC 3.5.4.19). Catalysed by phosphoribosyl-AMP cyclohydrolase / phosphoribosyl-ATP pyrophosphohydrolase: NF38_02680.
4. 5-(5-Phospho-D-ribosylaminoformimino)-1-(5-phosphoribosyl)-imidazole-4-carboxamide <=> N-(5'-Phospho-D-1'-ribulosylformimino)-5-amino-1-(5''-phospho-D-ribosyl)-4-imidazolecarboxamide (R04640, EC 5.3.1.16). Catalysed by phosphoribosylformimino-5-aminoimidazole carboxamide ribotide isomerase: NF38_02690.
5. N-(5'-Phospho-D-1'-ribulosylformimino)-5-amino-1-(5''-phospho-D-ribosyl)-4-imidazolecarboxamide => D-erythro-1-(Imidazol-4-yl)glycerol 3-phosphate. N-(5'-Phospho-D-1'-ribulosylformimino)-5-amino-1-(5''-phospho-D-ribosyl)-4-imidazolecarboxamide + L-Glutamine <=> D-erythro-1-(Imidazol-4-yl)glycerol 3-phosphate + 1-(5'-Phosphoribosyl)-5-amino-4-imidazolecarboxamide + L-Glutamate (R04558, EC 4.3.2.10). Catalysed by imidazole glycerol-phosphate synthase subunit HisF: NF38_02685; imidazole glycerol-phosphate synthase subunit HisH: NF38_02695.
6. D-erythro-1-(Imidazol-4-yl)glycerol 3-phosphate => 3-(Imidazol-4-yl)-2-oxopropyl phosphate. D-erythro-1-(Imidazol-4-yl)glycerol 3-phosphate <=> 3-(Imidazol-4-yl)-2-oxopropyl phosphate + H2O (R03457, EC 4.2.1.19). Catalysed by imidazoleglycerol-phosphate dehydratase / histidinol-phosphatase: NF38_02700.
7. 3-(Imidazol-4-yl)-2-oxopropyl phosphate => L-Histidinol phosphate. L-Histidinol phosphate + 2-Oxoglutarate <=> 3-(Imidazol-4-yl)-2-oxopropyl phosphate + L-Glutamate (R03243, EC 2.6.1.9). Catalysed by histidinol-phosphate aminotransferase: NF38_02705, NF38_08310.
8. L-Histidinol phosphate => L-Histidinol. L-Histidinol phosphate + H2O <=> L-Histidinol + Orthophosphate (R03013, EC 3.1.3.15). Catalysed by imidazoleglycerol-phosphate dehydratase / histidinol-phosphatase: NF38_02700.
9. L-Histidinol => L-Histidinal. L-Histidinol + NAD+ <=> L-Histidinal + NADH + H+ (R03012, EC 1.1.1.23). Catalysed by histidinol dehydrogenase: hisD (NF38_02710).
10. L-Histidinal => L-Histidine. L-Histidinal + H2O + NAD+ <=> L-Histidine + NADH + H+ (R01163, EC 1.1.1.23). Catalysed by histidinol dehydrogenase: hisD.

## Reaction sequence 4
1. Phosphoenolpyruvate + D-Erythrose 4-phosphate => 2-Dehydro-3-deoxy-D-arabino-heptonate 7-phosphate. Phosphoenolpyruvate + D-Erythrose 4-phosphate + H2O <=> 2-Dehydro-3-deoxy-D-arabino-heptonate 7-phosphate + Orthophosphate (R01826, EC 2.5.1.54). Catalysed by 3-deoxy-7-phosphoheptulonate synthase: NF38_07540.
2. 2-Dehydro-3-deoxy-D-arabino-heptonate 7-phosphate => 3-Dehydroquinate. 2-Dehydro-3-deoxy-D-arabino-heptonate 7-phosphate <=> 3-Dehydroquinate + Orthophosphate (R03083, EC 4.2.3.4). Catalysed by 3-dehydroquinate synthase: NF38_04385.
3. 3-Dehydroquinate => 3-Dehydroshikimate. 3-Dehydroquinate <=> 3-Dehydroshikimate + H2O (R03084, EC 4.2.1.10). Catalysed by 3-dehydroquinate dehydratase II: NF38_00110.
4. 3-Dehydroshikimate => Shikimate. Shikimate + NADP+ <=> 3-Dehydroshikimate + NADPH + H+ (R02413, EC 1.1.1.25). Catalysed by shikimate dehydrogenase: NF38_01845.
5. Shikimate => Shikimate 3-phosphate. ATP + Shikimate <=> ADP + Shikimate 3-phosphate (R02412, EC 2.7.1.71). Catalysed by shikimate kinase: aroK (NF38_04390).
6. Shikimate 3-phosphate => 5-O-(1-Carboxyvinyl)-3-phosphoshikimate. Phosphoenolpyruvate + Shikimate 3-phosphate <=> Orthophosphate + 5-O-(1-Carboxyvinyl)-3-phosphoshikimate (R03460, EC 2.5.1.19). Catalysed by 3-phosphoshikimate 1-carboxyvinyltransferase: NF38_07735.
7. 5-O-(1-Carboxyvinyl)-3-phosphoshikimate => Chorismate. 5-O-(1-Carboxyvinyl)-3-phosphoshikimate <=> Chorismate + Orthophosphate (R01714, EC 4.2.3.5). Catalysed by chorismate synthase: NF38_04445.

## Reaction sequence 5
1. Chorismate => Anthranilate. Chorismate + Ammonia <=> Anthranilate + Pyruvate + H2O (R00985, EC 4.1.3.27). Catalysed by anthranilate synthase component I: NF38_06755; anthranilate synthase component II: NF38_06760. Alternatively: Chorismate + L-Glutamine <=> Anthranilate + Pyruvate + L-Glutamate (R00986, EC 4.1.3.27). Catalysed by anthranilate synthase component I: NF38_06755; anthranilate synthase component II: NF38_06760.
2. Anthranilate => N-(5-Phospho-D-ribosyl)anthranilate. N-(5-Phospho-D-ribosyl)anthranilate + Diphosphate <=> Anthranilate + 5-Phospho-alpha-D-ribose 1-diphosphate (R01073, EC 2.4.2.18). Catalysed by anthranilate phosphoribosyltransferase: NF38_06770.
3. N-(5-Phospho-D-ribosyl)anthranilate <=> 1-(2-Carboxyphenylamino)-1-deoxy-D-ribulose 5-phosphate (R03509, EC 5.3.1.24). Catalysed by indole-3-glycerol phosphate synthase / phosphoribosylanthranilate isomerase: NF38_06775.
4. 1-(2-Carboxyphenylamino)-1-deoxy-D-ribulose 5-phosphate => Indoleglycerol phosphate. 1-(2-Carboxyphenylamino)-1-deoxy-D-ribulose 5-phosphate <=> Indoleglycerol phosphate + CO2 + H2O (R03508, EC 4.1.1.48). Catalysed by indole-3-glycerol phosphate synthase / phosphoribosylanthranilate isomerase: NF38_06775.
5. Indoleglycerol phosphate => L-Tryptophan. L-Serine + Indoleglycerol phosphate <=> L-Tryptophan + D-Glyceraldehyde 3-phosphate + H2O (R02722, EC 4.2.1.20). Catalysed by tryptophan synthase alpha chain: NF38_07035; tryptophan synthase beta chain: NF38_07030.

## Reaction sequence 6
1. Glycerone phosphate <=> D-Glyceraldehyde 3-phosphate. D-Glyceraldehyde 3-phosphate <=> Glycerone phosphate (R01015, EC 5.3.1.1). Catalysed by triosephosphate isomerase (TIM): NF38_01740.
2. D-Glyceraldehyde 3-phosphate <=> 3-Phospho-D-glyceroyl phosphate. D-Glyceraldehyde 3-phosphate + Orthophosphate + NAD+ <=> 3-Phospho-D-glyceroyl phosphate + NADH + H+ (R01061, EC 1.2.1.12). Catalysed by glyceraldehyde 3-phosphate dehydrogenase (phosphorylating): NF38_05485.
3. 3-Phospho-D-glyceroyl phosphate <=> 3-Phospho-D-glycerate. ATP + 3-Phospho-D-glycerate <=> ADP + 3-Phospho-D-glyceroyl phosphate (R01512, EC 2.7.2.3). Catalysed by phosphoglycerate kinase: NF38_02450.
4. 3-Phospho-D-glycerate <=> 2-Phospho-D-glycerate. 2-Phospho-D-glycerate <=> 3-Phospho-D-glycerate (R01518, EC 5.4.2.11). Catalysed by 2,3-bisphosphoglycerate-dependent phosphoglycerate mutase: gpmA (NF38_01170).
5. 2-Phospho-D-glycerate <=> Phosphoenolpyruvate. 2-Phospho-D-glycerate <=> Phosphoenolpyruvate + H2O (R00658, EC 4.2.1.11). Catalysed by enolase 1/2/3: eno (NF38_00305).
6. Phosphoenolpyruvate => Pyruvate. ATP + Pyruvate <=> ADP + Phosphoenolpyruvate (R00200, EC 2.7.1.40). Catalysed by pyruvate kinase: NF38_07660.

## Reaction sequence 7
1. D-Fructose 6-phosphate + D-Glyceraldehyde 3-phosphate <=> D-Erythrose 4-phosphate + D-Xylulose 5-phosphate (R01067, EC 2.2.1.1). Catalysed by transketolase: NF38_08920.
2. D-Erythrose 4-phosphate + D-Fructose 6-phosphate <=> Sedoheptulose 7-phosphate + D-Glyceraldehyde 3-phosphate. Sedoheptulose 7-phosphate + D-Glyceraldehyde 3-phosphate <=> D-Erythrose 4-phosphate + D-Fructose 6-phosphate (R08575, EC 2.2.1.2). Catalysed by transaldolase: NF38_08500.
3. Sedoheptulose 7-phosphate + D-Glyceraldehyde 3-phosphate <=> D-Ribose 5-phosphate + D-Xylulose 5-phosphate (R01641, EC 2.2.1.1). Catalysed by transketolase: NF38_08920.
4. D-Xylulose 5-phosphate <=> D-Ribulose 5-phosphate. D-Ribulose 5-phosphate <=> D-Xylulose 5-phosphate (R01529, EC 5.1.3.1). Catalysed by ribulose-phosphate 3-epimerase: NF38_02250.
5. D-Ribulose 5-phosphate <=> D-Ribose 5-phosphate. D-Ribose 5-phosphate <=> D-Ribulose 5-phosphate (R01056, EC 5.3.1.6). Catalysed by ribose 5-phosphate isomerase A: NF38_02740.

## Reaction sequence 8
1. 3-Phospho-D-glycerate <=> 3-Phosphonooxypyruvate. 3-Phospho-D-glycerate + NAD+ <=> 3-Phosphonooxypyruvate + NADH + H+ (R01513, EC 1.1.1.95). Catalysed by D-3-phosphoglycerate dehydrogenase / 2-oxoglutarate reductase: NF38_02735.
2. 3-Phosphonooxypyruvate <=> O-Phospho-L-serine. O-Phospho-L-serine + 2-Oxoglutarate <=> 3-Phosphonooxypyruvate + L-Glutamate (R04173, EC 2.6.1.52). Catalysed by phosphoserine aminotransferase: NF38_08305.
3. O-Phospho-L-serine => L-Serine. O-Phospho-L-serine + H2O <=> L-Serine + Orthophosphate (R00582, EC 3.1.3.3). Catalysed by phosphoserine phosphatase: NF38_08915.

## Reaction sequence 9
1. L-Glutamate => L-Glutamyl 5-phosphate. ATP + L-Glutamate <=> ADP + L-Glutamyl 5-phosphate (R00239, EC 2.7.2.11). Catalysed by glutamate 5-kinase: NF38_00470.
2. L-Glutamyl 5-phosphate => L-Glutamate 5-semialdehyde. L-Glutamate 5-semialdehyde + Orthophosphate + NADP+ <=> L-Glutamyl 5-phosphate + NADPH + H+ (R03313, EC 1.2.1.41). Catalysed by glutamate-5-semialdehyde dehydrogenase: NF38_06090.
3. L-Glutamate 5-semialdehyde => (S)-1-Pyrroline-5-carboxylate. L-Glutamate 5-semialdehyde <=> (S)-1-Pyrroline-5-carboxylate + H2O (R03314). Non-enzymatic.
4. (S)-1-Pyrroline-5-carboxylate => L-Proline. L-Proline + NADP+ <=> (S)-1-Pyrroline-5-carboxylate + NADPH + H+ (R01251, EC 1.5.1.2). Catalysed by pyrroline-5-carboxylate reductase: NF38_03835.

## Reaction sequence 10
1. Carbamoyl phosphate + L-Ornithine => L-Citrulline. Carbamoyl phosphate + L-Ornithine <=> Orthophosphate + L-Citrulline (R01398, EC 2.1.3.3). Catalysed by ornithine carbamoyltransferase: NF38_02120.
2. L-Citrulline + L-Aspartate => N-(L-Arginino)succinate. ATP + L-Citrulline + L-Aspartate <=> AMP + Diphosphate + N-(L-Arginino)succinate (R01954, EC 6.3.4.5). Catalysed by argininosuccinate synthase: NF38_05600.
3. N-(L-Arginino)succinate => L-Arginine + Fumarate. N-(L-Arginino)succinate <=> Fumarate + L-Arginine (R01086, EC 4.3.2.1). Catalysed by argininosuccinate lyase: NF38_00885.

## Reaction sequence 11
1. L-Serine => O-Acetyl-L-serine. L-Serine + Acetyl-CoA <=> O-Acetyl-L-serine + CoA (R00586, EC 2.3.1.30). Catalysed by serine O-acetyltransferase: NF38_01445.
2. O-Acetyl-L-serine + Hydrogen sulfide => L-Cysteine. O-Acetyl-L-serine + Hydrogen sulfide <=> L-Cysteine + Acetate (R00897, EC 2.5.1.47). Catalysed by cysteine synthase: NF38_08595.

## Reaction sequence 12 (genes listed for only part of it)
1. L-Aspartate => 4-Phospho-L-aspartate. Reaction R00480 (thrA), as in step 1 of reaction sequence 2.
2. 4-Phospho-L-aspartate => L-Aspartate 4-semialdehyde. Reaction R02291 (NF38_01900), as in step 2 of reaction sequence 2.
3. L-Aspartate 4-semialdehyde => (2S,4S)-4-Hydroxy-2,3,4,5-tetrahydrodipicolinate. L-Aspartate 4-semialdehyde + Pyruvate <=> (2S,4S)-4-Hydroxy-2,3,4,5-tetrahydrodipicolinate + H2O (R10147, EC 4.3.3.7). Catalysed by 4-hydroxy-tetrahydrodipicolinate synthase: NF38_04130.
4. (2S,4S)-4-Hydroxy-2,3,4,5-tetrahydrodipicolinate => 2,3,4,5-Tetrahydrodipicolinate. 2,3,4,5-Tetrahydrodipicolinate + NAD+ + H2O <=> (2S,4S)-4-Hydroxy-2,3,4,5-tetrahydrodipicolinate + NADH + H+ (R04198, EC 1.17.1.8). Catalysed by 4-hydroxy-tetrahydrodipicolinate reductase: NF38_07385. Alternatively: 2,3,4,5-Tetrahydrodipicolinate + NADP+ + H2O <=> (2S,4S)-4-Hydroxy-2,3,4,5-tetrahydrodipicolinate + NADPH + H+ (R04199, EC 1.17.1.8). Catalysed by 4-hydroxy-tetrahydrodipicolinate reductase: NF38_07385.
5. 2,3,4,5-Tetrahydrodipicolinate => N-Succinyl-2-L-amino-6-oxoheptanedioate. Succinyl-CoA + 2,3,4,5-Tetrahydrodipicolinate + H2O <=> CoA + N-Succinyl-2-L-amino-6-oxoheptanedioate (R04365, EC 2.3.1.117). Catalysed by 2,3,4,5-tetrahydropyridine-2,6-dicarboxylate N-succinyltransferase: dapD (NF38_07990).
6. N-Succinyl-2-L-amino-6-oxoheptanedioate => N-Succinyl-LL-2,6-diaminoheptanedioate. Reaction R04475. No gene is listed for this step.
7. N-Succinyl-LL-2,6-diaminoheptanedioate => LL-2,6-Diaminoheptanedioate. N-Succinyl-LL-2,6-diaminoheptanedioate + H2O <=> Succinate + LL-2,6-Diaminoheptanedioate (R02734, EC 3.5.1.18). Catalysed by succinyl-diaminopimelate desuccinylase: NF38_04965.
8. LL-2,6-Diaminoheptanedioate <=> meso-2,6-Diaminoheptanedioate (R02735, EC 5.1.1.7). Catalysed by diaminopimelate epimerase: dapF (NF38_01200).
9. meso-2,6-Diaminoheptanedioate => L-Lysine. meso-2,6-Diaminoheptanedioate <=> L-Lysine + CO2 (R00451, EC 4.1.1.20). Catalysed by diaminopimelate decarboxylase: NF38_01305.

## Reaction sequence 13
1. Chorismate <=> Prephenate (R01715, EC 5.4.99.5). Catalysed by chorismate mutase / prephenate dehydratase: pheA (NF38_08410); chorismate mutase / prephenate dehydrogenase: NF38_06475.
2. Prephenate => Phenylpyruvate. Prephenate <=> Phenylpyruvate + H2O + CO2 (R01373, EC 4.2.1.51). Catalysed by chorismate mutase / prephenate dehydratase: pheA.
3. Phenylpyruvate => L-Phenylalanine. L-Phenylalanine + 2-Oxoglutarate <=> Phenylpyruvate + L-Glutamate (R00694, EC 2.6.1.1, 2.6.1.9). Catalysed by aspartate aminotransferase: NF38_07895; histidinol-phosphate aminotransferase: NF38_02705, NF38_08310.

## Reaction sequence 14
1. Chorismate => Prephenate. Reaction R01715 (pheA, NF38_06475), as in step 1 of reaction sequence 13.
2. Prephenate => 3-(4-Hydroxyphenyl)pyruvate. Prephenate + NAD+ <=> 3-(4-Hydroxyphenyl)pyruvate + CO2 + NADH + H+ (R01728, EC 1.3.1.12). Catalysed by chorismate mutase / prephenate dehydrogenase: NF38_06475.
3. 3-(4-Hydroxyphenyl)pyruvate => L-Tyrosine. L-Tyrosine + 2-Oxoglutarate <=> 3-(4-Hydroxyphenyl)pyruvate + L-Glutamate (R00734, EC 2.6.1.1, 2.6.1.9). Catalysed by aspartate aminotransferase: NF38_07895; histidinol-phosphate aminotransferase: NF38_02705, NF38_08310.

## Reaction sequence 15 (genes listed for only part of it)
1. Pyruvate => (R)-2-Methylmalate. Reaction R07399. No gene is listed for this step.
2. (R)-2-Methylmalate => 2-Methylmaleate. (R)-2-Methylmalate <=> 2-Methylmaleate + H2O (R03896, EC 4.2.1.35). Catalysed by 3-isopropylmalate/(R)-2-methylmalate dehydratase large subunit: NF38_00030; 3-isopropylmalate/(R)-2-methylmalate dehydratase small subunit: leuD (NF38_00025).
3. 2-Methylmaleate => D-erythro-3-Methylmalate. 2-Methylmaleate + H2O <=> D-erythro-3-Methylmalate (R03898, EC 4.2.1.35). Catalysed by 3-isopropylmalate/(R)-2-methylmalate dehydratase large subunit: NF38_00030; 3-isopropylmalate/(R)-2-methylmalate dehydratase small subunit: leuD.
4. D-erythro-3-Methylmalate => 2-Oxobutanoate. 2-Oxobutanoate + CO2 + NADH + H+ <=> D-erythro-3-Methylmalate + NAD+ (R00994, EC 1.1.1.85). Catalysed by 3-isopropylmalate dehydrogenase: NF38_00035.

## Reaction sequence 16 (genes listed for only part of it)
1. L-Methionine => S-Adenosyl-L-methionine. Orthophosphate + Diphosphate + S-Adenosyl-L-methionine <=> ATP + L-Methionine + H2O (R00177, EC 2.5.1.6). Catalysed by S-adenosylmethionine synthetase: NF38_08280.
2. S-Adenosyl-L-methionine => S-Adenosyl-L-homocysteine. Reaction R10404. No gene is listed for this step.
3. S-Adenosyl-L-homocysteine => S-Ribosyl-L-homocysteine. S-Adenosyl-L-homocysteine + H2O <=> S-Ribosyl-L-homocysteine + Adenine (R00194, EC 3.2.2.9). Catalysed by adenosylhomocysteine nucleosidase: NF38_08065.
4. S-Ribosyl-L-homocysteine => L-Homocysteine. S-Ribosyl-L-homocysteine <=> (S)-4,5-Dihydroxypentane-2,3-dione + L-Homocysteine (R01291, EC 4.4.1.21). Catalysed by S-ribosylhomocysteine lyase: NF38_02605.
5. L-Homocysteine => L-Cystathionine. Reaction R10305. No gene is listed for this step.
6. L-Cystathionine => L-Cysteine. Reaction R01001. No gene is listed for this step.

## Reaction sequence 17 (genes listed for only part of it)
1. D-Ribulose 5-phosphate + Formaldehyde <=> D-arabino-Hex-3-ulose 6-phosphate. Reaction R05338. No gene is listed for this step.
2. D-arabino-Hex-3-ulose 6-phosphate <=> D-Fructose 6-phosphate. Reaction R05339. No gene is listed for this step.
3. D-Fructose 6-phosphate <=> D-Fructose 1,6-bisphosphate. ATP + D-Fructose 6-phosphate <=> ADP + D-Fructose 1,6-bisphosphate (R00756, EC 2.7.1.11). Catalysed by 6-phosphofructokinase 1: NF38_00060.
4. D-Fructose 1,6-bisphosphate <=> D-Glyceraldehyde 3-phosphate. D-Fructose 1,6-bisphosphate <=> Glycerone phosphate + D-Glyceraldehyde 3-phosphate (R01068, EC 4.1.2.13). Catalysed by fructose-bisphosphate aldolase, class II: NF38_02455.

## Further reactions
- L-Threonine => 2-Oxobutanoate. L-Threonine <=> 2-Oxobutanoate + Ammonia (R00996, EC 4.3.1.19). Catalysed by threonine dehydratase: NF38_01245.
- O-Phospho-L-homoserine => L-Threonine. O-Phospho-L-homoserine + H2O <=> L-Threonine + Orthophosphate (R01466, EC 4.2.3.1). Catalysed by threonine synthase: NF38_05035.
- L-Arogenate => L-Phenylalanine. L-Arogenate <=> L-Phenylalanine + H2O + CO2 (R00691, EC 4.2.1.51). Catalysed by chorismate mutase / prephenate dehydratase: pheA.
- D-Ribose 5-phosphate => 5-Phospho-alpha-D-ribose 1-diphosphate. ATP + D-Ribose 5-phosphate <=> AMP + 5-Phospho-alpha-D-ribose 1-diphosphate (R01049, EC 2.7.6.1). Catalysed by ribose-phosphate pyrophosphokinase: NF38_07845.
- L-Aspartate 4-semialdehyde => L-2,4-Diaminobutanoate. L-Glutamate + L-Aspartate 4-semialdehyde <=> 2-Oxoglutarate + L-2,4-Diaminobutanoate (R06977, EC 2.6.1.76). Catalysed by diaminobutyrate-2-oxoglutarate transaminase: NF38_00215.
- 3-Methyl-2-oxobutanoic acid => alpha-Isopropylmalate. alpha-Isopropylmalate + CoA <=> Acetyl-CoA + 3-Methyl-2-oxobutanoic acid + H2O (R01213, EC 2.3.3.13). Catalysed by 2-isopropylmalate synthase: NF38_00040.
- alpha-Isopropylmalate => (2R,3S)-3-Isopropylmalate. (2R,3S)-3-Isopropylmalate <=> alpha-Isopropylmalate (R10170, EC 4.2.1.33). Catalysed by 3-isopropylmalate/(R)-2-methylmalate dehydratase large subunit: NF38_00030; 3-isopropylmalate/(R)-2-methylmalate dehydratase small subunit: leuD.
- (2R,3S)-3-Isopropylmalate => 4-Methyl-2-oxopentanoate. (2R,3S)-3-Isopropylmalate + NAD+ <=> 4-Methyl-2-oxopentanoate + CO2 + NADH + H+ (R10052, EC 1.1.1.85). Catalysed by 3-isopropylmalate dehydrogenase: NF38_00035.
- L-Aspartate <=> Oxaloacetate. L-Aspartate + 2-Oxoglutarate <=> Oxaloacetate + L-Glutamate (R00355, EC 2.6.1.1). Catalysed by aspartate aminotransferase: NF38_07895.
- L-Aspartate => L-Asparagine. ATP + L-Aspartate + Ammonia <=> AMP + Diphosphate + L-Asparagine (R00483, EC 6.3.1.1). Catalysed by aspartate--ammonia ligase: NF38_02260.
- L-Glutamate => L-Glutamine. ATP + L-Glutamate + Ammonia <=> ADP + Orthophosphate + L-Glutamine (R00253, EC 6.3.1.2). Catalysed by glutamine synthetase: glnA (NF38_00610).
- Glycine <=> L-Serine. 5,10-Methylenetetrahydrofolate + Glycine + H2O <=> Tetrahydrofolate + L-Serine (R00945, EC 2.1.2.1). Catalysed by glycine hydroxymethyltransferase: glyA (NF38_00525).
- L-Serine => Pyruvate. L-Serine <=> Pyruvate + Ammonia (R00220, EC 4.3.1.17, 4.3.1.19). Catalysed by L-serine dehydratase: NF38_03940; threonine dehydratase: NF38_01245.
- 2-Oxoglutarate <=> L-Glutamate. L-Alanine + 2-Oxoglutarate <=> Pyruvate + L-Glutamate (R00258, EC 2.6.1.2). Catalysed by alanine-synthesizing transaminase: NF38_03950.
- (S)-1-Pyrroline-5-carboxylate => L-Proline. L-Proline + NAD+ <=> (S)-1-Pyrroline-5-carboxylate + NADH + H+ (R01248, EC 1.5.1.2). Catalysed by pyrroline-5-carboxylate reductase: NF38_03835.
- O-Phospho-L-serine => L-Cysteine. O-Phospho-L-serine + Hydrogen sulfide <=> L-Cysteine + Orthophosphate (R07274, EC 2.5.1.47). Catalysed by cysteine synthase: NF38_08595.
- L-Histidinol => L-Histidine. L-Histidinol + 2 NAD+ + H2O <=> L-Histidine + 2 NADH + 2 H+ (R01158, EC 1.1.1.23). Catalysed by histidinol dehydrogenase: hisD.
- L-Leucine <=> 4-Methyl-2-oxopentanoate. L-Leucine + 2-Oxoglutarate <=> 4-Methyl-2-oxopentanoate + L-Glutamate (R01090, EC 2.6.1.42). Catalysed by branched-chain amino acid aminotransferase: NF38_08180.

The pathway described above: Biosynthesis of amino acids - Haemophilus influenzae Hi375
KEGG pathway hih01230
Class: Pathway map

This map presents a modular architecture of the biosynthesis pathways of twenty amino acids, which may be viewed as consisting of the core part and its extensions. The core part is the KEGG module for conversion of three-carbon compounds from glyceraldehyde-3P to pyruvate, together with the pathways around serine and glycine. This KEGG module is the most conserved one in the KEGG MODULE database and is found in almost all the completely sequenced genomes. The extensions are the pathways containing the reaction modules RM001, RM033, RM032, and RM002 for biosynthesis of branched-chain amino acids (left) and basic amino acids (bottom), and the pathways for biosynthesis of histidine and aromatic amino acids (top right). It is interesting to note that the so-called essential amino acids that cannot be synthesized in human and other organisms generally appear in these extensions. Furthermore, the bottom extension of basic amino acids appears to be most divergent containing multiple pathways for lysine biosynthesis and multiple gene sets for arginine biosynthesis.

## Modules complete in this genome
- Valine/isoleucine biosynthesis, pyruvate => valine / 2-oxobutanoate => isoleucine (M00019)
- Serine biosynthesis, glycerate-3P => serine (M00020)
- Cysteine biosynthesis, serine => cysteine (M00021)
- Shikimate pathway, phosphoenolpyruvate + erythrose-4P => chorismate (M00022)
- Tryptophan biosynthesis, chorismate => tryptophan (M00023)
- Histidine biosynthesis, PRPP => histidine (M00026)
- Glycolysis, core module involving three-carbon compounds (M00002)
- PRPP biosynthesis, ribose-5P => PRPP (M00005)
- Pentose phosphate pathway, non-oxidative phase, fructose-6P => ribose-5P (M00007)
- Proline biosynthesis, glutamate => proline (M00015)
- Methionine biosynthesis, aspartate => homoserine => methionine (M00017)
- Threonine biosynthesis, aspartate => homoserine => threonine (M00018)
- Isoleucine biosynthesis, threonine => 2-oxobutanoate => isoleucine (M00570)
- Leucine biosynthesis, 2-oxoisovalerate => 2-oxoisocaproate (M00432)
- Arginine biosynthesis, ornithine => arginine (M00844)
